SRR22360819_bin.4 (ParkinsonLab/Chicken_microbiome): even iso-branched-chain fatty acid biosynthesis
Organism: an organism or community that the file does not name
23 reactions and 3 genes.

1. Butyryl-[acyl-carrier protein]:malonyl-CoA C-acyltransferase(decarboxylating, oxoacyl- and enoyl-reducing), EC 1.3.1.9
   H+ + NADH + But-2-enoyl-[acyl-carrier protein] => NAD + Butyryl-ACP  (cytosol)
   Genes: k141_151766_993_100

2. butyryl-[acyl-carrier protein]:malonyl-[acyl-carrier-protein] C-acyltransferase (decarboxylating), EC 2.3.1.179, 2.3.1.41
   H+ + Butyryl-ACP + Malonyl-acyl-carrierprotein- => CO2 + ACP + 3-Oxohexanoyl-[acp]  (cytosol)
   Genes: k141_155425_738_1967

3. 3-oxoacyl-[acyl-carrier-protein] synthase III, beta-ketoacyl-ACP synthase III / 3-ketoacyl-acyl carrier protein synthase III (KAS III), EC 2.3.1.179
   Acetyl-CoA + ACP <=> CoA + Acetyl-ACP  (cytosol)
   Genes: k141_155425_738_1967

4. Acyl-[acyl-carrier-protein]:malonyl-[acyl-carrier-protein] C-acyltransferase (decarboxylating), EC 2.3.1.179, 2.3.1.41
   H+ + Malonyl-acyl-carrierprotein- + Acetyl-ACP => CO2 + ACP + Acetoacetyl-ACP  (cytosol)
   Genes: k141_155425_738_1967

5. Tetradecanoyl-[acyl-carrier protein]:malonyl-CoA C-acyltransferase(decarboxylating, oxoacyl- and enoyl-reducing), EC 1.3.1.9
   H+ + NADH + (2E)-Tetradecenoyl-[acp] => NAD + Myristoyl-ACP  (cytosol)
   Genes: k141_151766_993_100

6. Tetradecanoyl-[acyl-carrier protein]:malonyl-[acyl-carrier-protein] C-acyltransferase (decarboxylating), EC 2.3.1.179, 2.3.1.41
   H+ + Myristoyl-ACP + Malonyl-acyl-carrierprotein- => CO2 + ACP + 3-oxohexadecanoyl-acp  (cytosol)
   Genes: k141_155425_738_1967

7. Dodecanoyl-[acyl-carrier protein]:malonyl-CoA C-acyltransferase(decarboxylating, oxoacyl- and enoyl-reducing), EC 1.3.1.9
   H+ + NADH + (2E)-Dodecenoyl-[acp] => NAD + Dodecanoyl-ACP  (cytosol)
   Genes: k141_151766_993_100

8. dodecanoyl-[acyl-carrier-protein]:malonyl-[acyl-carrier-protein] C-acyltransferase (decarboxylating), EC 2.3.1.179, 2.3.1.41
   H+ + Dodecanoyl-ACP + Malonyl-acyl-carrierprotein- => CO2 + ACP + 3-oxotetradecanoyl-acp  (cytosol)
   Genes: k141_155425_738_1967

9. Dodecanoyl-[acyl-carrier-protein] hydrolase, EC 3.1.2.21
   H2O + Dodecanoyl-ACP => H+ + ACP + ddca  (cytosol)
   Genes: k141_91140_3091_923

10. Octanoyl-[acyl-carrier protein]:malonyl-CoA C-acyltransferase(decarboxylating, oxoacyl- and enoyl-reducing), EC 1.3.1.9
   H+ + NADH + (2E)-Octenoyl-[acp] => NAD + Octanoyl-ACP  (cytosol)
   Genes: k141_151766_993_100

11. Octanoyl-[acyl-carrier protein]:malonyl-[acyl-carrier-protein] C-acyltransferase (decarboxylating), EC 2.3.1.179, 2.3.1.41
   H+ + Octanoyl-ACP + Malonyl-acyl-carrierprotein- => CO2 + 3-oxodecanoyl-acp + ACP  (cytosol)
   Genes: k141_155425_738_1967

12. Hexanoyl-[acyl-carrier protein]:malonyl-CoA C-acyltransferase(decarboxylating, oxoacyl- and enoyl-reducing), EC 1.3.1.9
   H+ + NADH + (2E)-Hexenoyl-[acp] => NAD + Hexanoyl-ACP  (cytosol)
   Genes: k141_151766_993_100

13. hexanoyl-[acyl-carrier protein]:malonyl-[acyl-carrier-protein] C-acyltransferase (decarboxylating), EC 2.3.1.179, 2.3.1.41
   H+ + Hexanoyl-ACP + Malonyl-acyl-carrierprotein- => CO2 + ACP + 3-oxooctanoyl-acp  (cytosol)
   Genes: k141_155425_738_1967

14. Decanoyl-[acyl-carrier protein]:malonyl-CoA C-acyltransferase(decarboxylating, oxoacyl- and enoyl-reducing), EC 1.3.1.9
   H+ + NADH + (2E)-Decenoyl-[acp] => NAD + Decanoyl-ACP  (cytosol)
   Genes: k141_151766_993_100

15. Decanoyl-[acyl-carrier protein]:malonyl-[acyl-carrier-protein] C-acyltransferase (decarboxylating), EC 2.3.1.179, 2.3.1.41
   H+ + Decanoyl-ACP + Malonyl-acyl-carrierprotein- => CO2 + ACP + 3-oxododecanoyl-acp  (cytosol)
   Genes: k141_155425_738_1967

16. Hexadecanoyl-[acyl-carrier protein]:malonyl-CoA C-acyltransferase(decarboxylating, oxoacyl- and enoyl-reducing), EC 1.3.1.9
   H+ + NADH + (2E)-Hexadecenoyl-[acp] => NAD + hexadecanoyl-acp  (cytosol)
   Genes: k141_151766_993_100

17. acyl-[acyl-carrier-protein]:NAD+ oxidoreductase, EC 1.3.1.9
   H+ + NADH + trans-2,3-Dehydroacyl-[acyl-carrier protein] => NAD + Acyl-[acyl-carrier protein]  (cytosol)
   Genes: k141_151766_993_100

18. rxn07579, EC 1.3.1.9
   H+ + NADH + (2E)-Octadecenoyl-[acp] => NAD + Stearoyl-[acyl-carrier protein]  (cytosol)
   Genes: k141_151766_993_100

19. enoyl-[acyl-carrier-protein] reductase (NADH) (n-C12:1), EC 1.3.1.9
   H+ + NADH + trans-3-cis-5-dodecenoyl-[acyl-carrier protein] <=> NAD + cis-dodec-5-enoyl-[acyl-carrier protein]  (cytosol)
   Genes: k141_151766_993_100

20. enoyl-[acyl-carrier-protein] reductase (NADH) (n-C14:1), EC 1.3.1.9
   H+ + NADH + trans-3-cis-7-myristoleoyl-[acyl-carrier protein] <=> NAD + Tetradecenoyl-ACP  (cytosol)
   Genes: k141_151766_993_100

21. trans hexadecenoyl-[acp] reductase, EC 1.3.1.9
   H+ + NADH + (2E)-Hexadecenoyl-[acp] => NAD + Palmitoyl-ACP  (cytosol)
   Genes: k141_151766_993_100

22. enoyl-[acyl-carrier-protein] reductase (NADH) (n-C16:1), EC 1.3.1.9
   H+ + NADH + trans-3-cis-9-palmitoleoyl-[acyl-carrier protein] <=> NAD + Hexadecenoyl-ACP  (cytosol)
   Genes: k141_151766_993_100

23. enoyl-[acyl-carrier-protein] reductase (NADH) (n-C18:1), EC 1.3.1.9
   H+ + NADH + trans-3-cis-11-vacceoyl-[acyl-carrier protein] <=> NAD + Octadecenoyl-ACP  (cytosol)
   Genes: k141_151766_993_100